GCF_000154205.1_ASM15420v1_genomic (zimmmermann-kogadeeva-group/GEMsembler): THIAZOLE-SYN-GS1
Organism: an organism or community that the file does not name
5 reactions and 5 genes.

- Pyruvate + H+ + Glyceraldehyde3-phosphate -> CO2 + 1-deoxy-D-xylulose5-phosphate in the cytosol. 1-Deoxy-D-xylulose-5-phosphate pyruvate-lyase (carboxylating) (EC 2.2.1.7, 4.1.3.37), encoded by NZ_DS362220.1_226065_227930 or NZ_DS362240.1_38913_40637.
- 1-deoxy-D-xylulose5-phosphate + C-terminal Gly-NH-CH(2)-C(O)SH residue + Iminoglycine -> 2 H2O + (2R,5Z)-4-methyl-5-[2-(phosphonatooxy)ethylidene]-2,5-dihydro-1,3-thiazole-2-carboxylate + C-terminal Gly-Gly residue in the cytosol. thiazole synthase (EC 2.8.1.10), encoded by NZ_DS362237.1_62300_63061.
- NADPH + S-Adenosyl-L-methionine + L-Tyrosine -> H+ + NADP + L-Methionine + 5'-Deoxyadenosine + Iminoglycine + p-Cresol in the cytosol. 2-iminoacetate synthase (EC 4.1.99.19), encoded by NZ_DS362237.1_64934_66034.
- L-Cysteine + a [ThiI sulfur-carrier protein]-L-cysteine -> L-Alanine + a ThiI persulfide in the cytosol. RXN-9787 (EC 2.8.1.7), encoded by NZ_DS362223.1_10382_11581.
- 2 Reducedferredoxin + a ThiI persulfide + Adenylated-ThiS-Proteins -> AMP + 2 Oxidizedferredoxin + a [ThiI sulfur-carrier protein]-L-cysteine + C-terminal Gly-NH-CH(2)-C(O)SH residue in the cytosol. RXN-9788 (EC 2.8.1.7), encoded by NZ_DS362223.1_10382_11581.